480.345 (emmamglass/PATHGENN): Biotin metabolism
Organism: Moraxella catarrhalis
6 reactions and 5 genes.
The model file names no subsystems; reactions are grouped by the subsystem or pathway that their identifiers have in BiGG, VMH, KEGG or MetaCyc, so a group may be only a fragment of its pathway.
Gene identifiers with a prefix, such as mcat:MC25239_00190, appear to be sequence matches in KEGG and can belong to other species.

- L-Alanine + Pimeloyl-CoA + H+ ⇌ 8-Amino-7-oxononanoate + CoA + CO2 in the cytosol. 6-Carboxyhexanoyl-Coa:L-Alanine C-Carboxyhexanoyltransferase (Decarboxylating) (EC 2.3.1.47), encoded by mcat:MC25239_00190.
- S-Adenosyl-L-methionine + 8-Amino-7-oxononanoate ⇌ S-Adenosyl-4-methylthio-2-oxobutanoate + 7-8-Diaminononanoate in the cytosol. 7,8-diaminonanoate transaminase (EC 2.6.1.62), encoded by mcs:DR90_1742.
- 7-8-Diaminononanoate + ATP + CO2 → Dethiobiotin + ADP + Phosphate + 3 H+ in the cytosol. 7,8-Diaminononanoate:carbon-dioxide cyclo-ligase (EC 6.3.3.3), encoded by mcs:DR90_1739.
- S-Adenosyl-L-methionine + Malonyl-CoA ⇌ Malonyl-CoA methyl ester + S-Adenosyl-homocysteine in the cytosol. S-Adenosyl-L-Methionine:Malonyl-Coa O-Methyltransferase (EC 2.1.1.197), encoded by mcat:MC25239_00191.
- BIOT + ATP → Biotinyl-5-AMP + PPi in the cytosol. Biotin:CoA ligase (AMP-forming) (EC 6.2.1.11, 6.3.4.10, 6.3.4.11), encoded by mct:MCR_0267.
- Apo-[carboxylase] + Biotinyl-5-AMP ⇌ AMP + 2 H+ + Holo-[carboxylase] in the cytosol. Biotinyl-5'-AMP:apo-[carboxylase] ligase (AMP-forming) (EC 6.3.4.10, 6.3.4.11, 6.3.4.15), encoded by mct:MCR_0267.

Genes: mcat:MC25239_00190, mcs:DR90_1739, mcat:MC25239_00191, mcs:DR90_1742, mct:MCR_0267